NAD salvage pathway I (PNC VI cycle) in an organism or community that the file does not name
Subsystem of C_difficile_630 (cumbof/muODE), a genome-scale metabolic model of an organism or community that the file does not name. It holds 7 reactions and 5 genes.

- H2O + NAD => 2 H+ + AMP + Nicotinamide ribonucleotide in the cytosol. NAD+ phosphohydrolase (EC 3.6.1.23, 3.6.1.9), encoded by NC_009089_1_1174 or NC_009089_1_2492 or NC_009089_1_3627. KEGG R00103; MetaNetX MNXR101861.
- ATP + Nicotinamide ribonucleotide <=> PPi + NAD in the cytosol. ATP:nicotinamide-nucleotide adenylyltransferase (EC 2.7.7.18), no gene assigned. KEGG R00137; MetaNetX MNXR95841.
- PRPP + Niacin => PPi + Nicotinate ribonucleotide in the cytosol. Nicotinate D-ribonucleotide:diphosphate phosphoribosyltransferase (EC 6.3.4.21), encoded by NC_009089_1_3673.
- ATP + Nicotinate ribonucleotide <=> PPi + Deamido-NAD in the cytosol. ATP:nicotinamide-nucleotide adenylyltransferase (EC 2.7.7.18), no gene assigned. KEGG R03005; MetaNetX MNXR101978.
- NH3 + ATP + Deamido-NAD => PPi + 2 H+ + NAD + AMP in the cytosol. deamido-NAD+:ammonia ligase (AMP-forming) (EC 6.3.1.5), encoded by NC_009089_1_810. KEGG R00189; MetaNetX MNXR101897.
- H2O + Deamido-NAD => 2 H+ + AMP + Nicotinate ribonucleotide in the cytosol. Deamino-NAD+ nucleotidohydrolase (EC 3.6.1.23, 3.6.1.9), encoded by NC_009089_1_1174 or NC_009089_1_2492 or NC_009089_1_3627. KEGG R03004; MetaNetX MNXR97624.
- H2O + ATP + PRPP + Niacin => PPi + Phosphate + H+ + ADP + Nicotinate ribonucleotide in the cytosol. nicotinic acid mononucleotide pyrophosphorylase (EC 6.3.4.21), encoded by NC_009089_1_3673. KEGG R01724; MetaNetX MNXR101909.

Genes: NC_009089_1_1174, NC_009089_1_2492, NC_009089_1_3627, NC_009089_1_810, NC_009089_1_3673